reduced_model_S2 (LewisLabUCSD/iCHO3K): TRYPTOPHAN METABOLISM
Organism: an organism or community that the file does not name
40 reactions and 50 genes.

reaction | equation | compartment | EC | gene rule | PMID
3-Hydroxy-L-kynurenine:2-oxoglutarate aminotransferase | 2-oxoglutarate + 3-hydroxy-l-kynurenine → l-glutamate(1-) + 4-(2-amino-3-hydroxyphenyl)-2,4-dioxobutanoate | mitochondrion | 2.6.1.7 | Got2 or LOC100771752 or Kyat3 or Kyat1 | -
Spontaneous reaction | 4-(2-amino-3-hydroxyphenyl)-2,4-dioxobutanoate ⇌ h2o + xanthurenic acid | mitochondrion | - | - | -
Kynurenine-Oxoglutarate Transaminase | 2-oxoglutarate + 3-hydroxy-l-kynurenine ⇌ h2o + l-glutamate(1-) + xanthurenic acid | mitochondrion | - | Aadat | -
Kynurenine-Oxoglutarate Transaminase | 2-oxoglutarate + l-kynurenine ⇌ h2o + l-glutamate(1-) + kynurenate | mitochondrion | - | Kyat3 or Kyat1 | -
4-(2-Aminophenyl)-2,4-dioxobutanoate dehydratase (mitochondrial) | 4-(2-aminophenyl)-2,4-dioxobutanoate ⇌ h2o + kynurenate | mitochondrion | - | - | -
5-Hydroxyindoleacetaldehyde:oxygen oxidoreductase | h2o + o2 + 5-hydroxyindoleacetaldehyde → H+ + hydrogen peroxide + 5-hydroxyindoleacetate | cytosol | 1.2.3.1 | LOC100759157 or LOC100760212 or LOC100765484 or LOC113830655 or LOC100760504 | -
5-Hydroxyindoleacetaldehyde:NAD+ oxidoreductase Tryptophan metabolism EC:1.2.1.3 | h2o + NAD+ + 5-hydroxyindoleacetaldehyde ⇌ 2 H+ + NADH + 5-hydroxyindoleacetate | cytosol | 1.2.1.3 | Aldh7a1 or LOC100757658 or Aldh1b1 | -
5-Hydroxy-L-tryptophan:oxygen 2,3-dioxygenase (indole-decyclizing) | o2 + 5-hydroxy-l-tryptophan → 5-hydroxy-n-formylkynurenine | cytosol | 1.13.11.52 | Ido2 or Ido1 | -
Arylformamidase | h2o + 5-hydroxy-n-formylkynurenine → H+ + formate + 5-hydroxykynurenine | cytosol | - | Afmid | -
5-Hydroxykynurenamine decarboxy-lyase | H+ + 5-hydroxykynurenine → co2 + 5-hydroxykynurenamine | cytosol | 4.1.1.28 | Ddc | -
5-Hydroxykynurenamine:oxygen oxidoreductase(deaminating)(flavin-containing) | o2 + 5-hydroxykynurenamine → ammonium + hydrogen peroxide + 4,6-dihydroxyquinoline | cytosol | 1.4.3.4 | LOC100760815 or Maob | -
N-Formylanthranilate amidohydrolase | h2o + n-formylanthranilate ⇌ H+ + formate + anthranilate | cytosol | - | Afmid | -
acetyl-CoA C-acetyltransferase | 2 acetyl-coa ⇌ CoA + acetoacetyl-coa | cytosol | 2.3.1.9 | LOC100760000 or LOC103163371 | -
acetyl-CoA C-acetyltransferase, mitochondrial | 2 acetyl-coa ⇌ CoA + acetoacetyl-coa | mitochondrion | - | (Hadha and Hadhb) or Acat1 or LOC103163371 | -
3-hydroxyacyl-CoA dehydrogenase (acetoacetyl-CoA) (mitochondria) | H+ + NADH + acetoacetyl-coa ⇌ NAD+ + (s)-3-hydroxybutanoyl-coa | mitochondrion | 1.1.1.35 | Hsd17b10 or Hadh or (Hadha and Hadhb) | -
3-hydroxyacyl-CoA dehydratase (3-hydroxybutanoyl-CoA) (mitochondria) | (s)-3-hydroxybutanoyl-coa ⇌ h2o + crotonoyl-coa | mitochondrion | 4.2.1.150, 4.2.1.17, 4.2.1.55 | Auh or (Hadha and Hadhb) or Echs1 | -
Glutaryl Coenzyme A: (Acceptor) 2, 3-Oxidoreductase (Decarboxylating) | H+ + ubiquinone-10 + glutaryl coenzyme a ⇌ co2 + ubiquinol-10 + crotonoyl-coa | mitochondrion | - | Gcdh | -
aldehyde dehydrogenase (indole-3-acetaldehyde, NAD), mitochondrial | h2o + NAD+ + indole 3 acetaldehyde c10h9no → 2 H+ + NADH + indole 3 acetate c10h8no2 | mitochondrion | 1.2.1.3 | Aldh1b1 or Aldh4a1 or Aldh2 | -
glutaryl-CoA dehydrogenase (mitochondria) | H+ + FAD + glutaryl coenzyme a → co2 + FADH2 + crotonoyl-coa | mitochondrion | 1.3.8.6, 1.3.99.7 | Gcdh | -
3-hydroxyacyl-CoA dehydrogenase (acetoacetyl-CoA) (peroxisome) | H+ + NADH + acetoacetyl-coa ⇌ NAD+ + (s)-3-hydroxybutanoyl-coa | peroxisome | 1.1.1.35 | Ehhadh or Hsd17b4 | -
3-hydroxyacyl-CoA dehydratase (3-hydroxybutanoyl-CoA) (perioxisome) | (s)-3-hydroxybutanoyl-coa ⇌ h2o + crotonoyl-coa | peroxisome | 4.2.1.150, 4.2.1.17, 4.2.1.55 | Ehhadh or Hsd17b4 or Ech1 | -
L-Kynurenine:2-oxoglutarate aminotransferase, mitochondrial | 2-oxoglutarate + l-kynurenine → l-glutamate(1-) + 4-(2-aminophenyl)-2,4-dioxobutanoate | mitochondrion | 2.6.1.7 | Got2 or LOC100771752 or Kyat3 or Kyat1 | -
L-Tryptophan decarboxy-lyase | H+ + l-tryptophan → co2 + tryptamine cytosol | cytosol | 4.1.1.28 | Ddc | -
Tryptamine:oxygen oxidoreductase(deaminating)(flavin-containing) | h2o + o2 + tryptamine cytosol → ammonium + hydrogen peroxide + indole 3 acetaldehyde c10h9no | cytosol | 1.4.3.21, 1.4.3.22, 1.4.3.4 | Maob or LOC100763954 or LOC100760815 or Aoc2 | -
aldehyde dehydrogenase (indole-3-acetaldehyde, NAD) | h2o + NAD+ + indole 3 acetaldehyde c10h9no → 2 H+ + NADH + indole 3 acetate c10h8no2 | cytosol | 1.2.1.3 | LOC100756470 or LOC100757371 or Aldh7a1 or Aldh1a2 or LOC100757658 or Aldh3b2 or Aldh1a2 or LOC100755596 or LOC100761706 or LOC100768367 or LOC100768654 or Aldh1a2 or Aldh9a1 or Aldh1a3 | -
Melatonin:oxygen 2,3-dioxygenase (indole-decyclizing) | o2 + melatn c → formyl-n-acetyl-5-methoxykynurenamine | cytosol | 1.13.11.52 | Ido2 or Ido1 | -
RE2439 | 4 H+ + 3 melatn c + 4 superoxide anion ⇌ 2 h2o + 3 formyl-n-acetyl-5-methoxykynurenamine | cytosol | - | - | -
L-Tryptophan:oxygen 2,3-oxidoreductase (decyclizing) | o2 + l-tryptophan → l formylkynurenine c11h12n2o4 | cytosol | 1.13.11.11, 1.13.11.52 | Tdo2 or Ido2 or Ido1 | -
N-Formyl-L-kynurenine amidohydrolase | h2o + l formylkynurenine c11h12n2o4 → H+ + formate + l-kynurenine | cytosol | 3.5.1.9 | Afmid | -
kynurenine 3-monooxygenase | H+ + o2 + NADPH + l-kynurenine → h2o + NADP+ + 3 hydroxy l kynurenine c10h12n2o4 | cytosol | 1.14.13.9 | Kmo | -
3-Hydroxy-L-kynurenine:2-oxoglutarate aminotransferase | 2-oxoglutarate + 3 hydroxy l kynurenine c10h12n2o4 → l-glutamate(1-) + 4-(2-amino-3-hydroxyphenyl)-2,4-dioxobutanoate | cytosol | 2.6.1.7 | Aadat or Kyat1 | -
Spontaneous reaction | 4-(2-amino-3-hydroxyphenyl)-2,4-dioxobutanoate ⇌ h2o + xanthurenic acid | cytosol | - | - | -
Kynurenine-Oxoglutarate Transaminase | 2-oxoglutarate + 3 hydroxy l kynurenine c10h12n2o4 ⇌ h2o + l-glutamate(1-) + xanthurenic acid | cytosol | - | Kyat1 or Kyat3 or LOC100771752 | -
Kynurenine-Oxoglutarate Transaminase | 2-oxoglutarate + l-kynurenine ⇌ h2o + l-glutamate(1-) + 4-hydroxy-2-quinolinecarboxylic acid | cytosol | - | Kyat1 or Kyat3 or LOC100771752 | -
4-(2-Aminophenyl)-2,4-dioxobutanoate dehydratase | 4-(2-aminophenyl)-2,4-dioxobutanoate ⇌ h2o + 4-hydroxy-2-quinolinecarboxylic acid | cytosol | - | - | -
3-Hydroxy-L-kynurenine hydrolase | h2o + 3 hydroxy l kynurenine c10h12n2o4 → l-alanine + 3 hydroxyanthranilate c7h7no3 | cytosol | 3.7.1.3 | LOC100771448 | -
3-hydroxyanthranilate 3,4-dioxygenase | o2 + 3 hydroxyanthranilate c7h7no3 → H+ + 2 amino 3 carboxymuconate semialdehyde c7h6no5 | cytosol | 1.13.11.6 | Haao | -
Quinolinate Synthase (Eukaryotic) | 2 amino 3 carboxymuconate semialdehyde c7h6no5 → H+ + h2o + quinolinic acid | cytosol | - | - | -
L-Kynurenine:2-oxoglutarate aminotransferase | 2-oxoglutarate + l-kynurenine → l-glutamate(1-) + 4-(2-aminophenyl)-2,4-dioxobutanoate | cytosol | 2.6.1.7 | Aadat or Kyat1 | -
L-Formylkynurenine hydrolase | h2o + l formylkynurenine c11h12n2o4 → H+ + l-alanine + n-formylanthranilate | cytosol | 3.7.1.3 | LOC100771448 | -

Genes: Haao, Aadat, Kyat1, Got2, LOC100771752, Kyat3, LOC100759157, LOC100760212, LOC100765484, LOC113830655, LOC100760504, Aldh7a1, LOC100757658, Aldh1b1, Ido2, Ido1, Ddc, LOC100760815, Maob, LOC100760000, LOC103163371, Hadha, Hadhb, Acat1, LOC100756470, LOC100757371, Aldh1a2, Aldh3b2, LOC100755596, LOC100761706, LOC100768367, LOC100768654, Aldh9a1, Aldh1a3, Aldh4a1, Aldh2, Auh, Echs1, Afmid, Gcdh, Hsd17b10, Hadh, Ehhadh, Hsd17b4, LOC100771448, Kmo, Tdo2, LOC100763954, Aoc2, Ech1